One subsystem of 908612.0 (lanl/friendlyNets), a genome-scale metabolic model of Alistipes sp. HGB5: 12 reactions and 7 genes.
The model file names no subsystems; reactions are grouped by the subsystem or pathway that their identifiers have in BiGG, VMH, KEGG or MetaCyc, so a group may be only a fragment of its pathway.

reaction | equation | compartment | EC | gene rule | PMID
ATP:pantothenate 4'-phosphotransferase | PAN + ATP → ADP + H+ + 4-phosphopantothenate | cytosol | 2.7.1.33 | EFR59173.1 | -
(R)-4'-Phosphopantothenate:L-cysteine ligase | CTP + L-Cysteine + 4-phosphopantothenate → (R)-4'-Phosphopantothenoyl-L-cysteine + PPi + CMP + 2 H+ | cytosol | 6.3.2.5 | EFR56996.1 | -
N-[(R)-4'-Phosphopantothenoyl]-L-cysteine carboxy-lyase | H+ + (R)-4'-Phosphopantothenoyl-L-cysteine → CO2 + Phosphopantetheine | cytosol | 4.1.1.36 | EFR56996.1 | -
ATP:pantetheine-4'-phosphate adenylyltransferase | Phosphopantetheine + ATP → PPi + Dephospho-CoA | cytosol | 2.7.7.3 | EFR57525.1 | -
ATP:dephospho-CoA 3'-phosphotransferase | Dephospho-CoA + ATP → ADP + CoA + H+ | cytosol | 2.7.1.24 | EFR58724.1 | -
(R)-4'-Phosphopantothenate:L-cysteine ligase | ATP + L-Cysteine + 4-phosphopantothenate → PPi + AMP + 2 H+ + (R)-4'-Phosphopantothenoyl-L-cysteine | cytosol | 6.3.2.5, 6.3.2.51 | EFR56996.1 | -
ATP:pantothenate 4'-phosphotransferase | N-Pantothenoylcysteine + ATP → ADP + H+ + (R)-4'-Phosphopantothenoyl-L-cysteine | cytosol | 2.7.1.33 | EFR59173.1 | -
ATP:pantothenate 4'-phosphotransferase | Pantetheine + ATP → ADP + H+ + Phosphopantetheine | cytosol | 2.7.1.33, 2.7.1.34 | EFR59173.1 | -
2,3-Dihydroxy-3-methylbutanoate:NADP+ oxidoreductase (isomerizing) | ALCTT + NADPH + H+ ⇌ NADP + 2,3-Dihydroxy-isovalerate | cytosol | 1.1.1.86 | EFR56949.1 | -
2,3-Dihydroxy-3-methylbutanoate hydro-lyase | 2,3-Dihydroxy-isovalerate → 3-Methyl-2-oxobutanoate + H2O | cytosol | 4.2.1.9 | EFR56960.1 | -
5,10-Methylenetetrahydrofolate:3-methyl-2-oxobutanoate hydroxymethyltransferase | H2O + 3-Methyl-2-oxobutanoate + 5-10-Methylenetetrahydrofolate ⇌ 2-Dehydropantoate + Tetrahydrofolate | cytosol | 2.1.2.11 | EFR57310.1 | -
CoA:apo-[acyl-carrier-protein] pantetheinephosphotransferase | CoA + apo-ACP → Adenosine 3-5-bisphosphate + ACP | cytosol | 2.7.8.-, 2.7.8.7 | - | -

Genes: EFR56996.1, EFR56960.1, EFR58724.1, EFR57525.1, EFR59173.1, EFR57310.1, EFR56949.1

Subsystem: Pantothenate and CoA biosynthesis